Pathway: Biosynthesis of nucleotide sugars - Lactobacillus delbrueckii subsp. bulgaricus ND02
KEGG pathway lde01250
Organism: Lactobacillus delbrueckii subsp. bulgaricus ND02 (Prokaryotes > Bacteria > Bacilli > Lactobacillus)
The steps and any description are KEGG's general ones. This genome's genes are matched to them by orthology.
Class: Pathway map

UDP-MurNAc biosynthesis, Fru-6P => UDP-MurNAc (module M00995, complete in this genome)
1) D-Fructose 6-phosphate => D-Glucosamine 6-phosphate. L-Glutamine + D-Fructose 6-phosphate <=> L-Glutamate + D-Glucosamine 6-phosphate (R00768, EC 2.6.1.16). Catalysed by glutamine---fructose-6-phosphate transaminase (isomerizing): LDBND_0438.
2) D-Glucosamine 6-phosphate => alpha-D-Glucosamine 1-phosphate. alpha-D-Glucosamine 1-phosphate <=> D-Glucosamine 6-phosphate (R02060, EC 5.4.2.10). Catalysed by phosphoglucosamine mutase: LDBND_0588.
3) alpha-D-Glucosamine 1-phosphate => N-Acetyl-alpha-D-glucosamine 1-phosphate. Acetyl-CoA + alpha-D-Glucosamine 1-phosphate <=> CoA + N-Acetyl-alpha-D-glucosamine 1-phosphate (R05332, EC 2.3.1.157). Catalysed by bifunctional UDP-N-acetylglucosamine pyrophosphorylase / glucosamine-1-phosphate N-acetyltransferase: LDBND_0296.
4) N-Acetyl-alpha-D-glucosamine 1-phosphate => UDP-N-acetyl-alpha-D-glucosamine. UTP + N-Acetyl-alpha-D-glucosamine 1-phosphate <=> Diphosphate + UDP-N-acetyl-alpha-D-glucosamine (R00416, EC 2.7.7.23). Catalysed by bifunctional UDP-N-acetylglucosamine pyrophosphorylase / glucosamine-1-phosphate N-acetyltransferase: LDBND_0296.
5) UDP-N-acetyl-alpha-D-glucosamine => UDP-N-acetyl-3-(1-carboxyvinyl)-D-glucosamine. Phosphoenolpyruvate + UDP-N-acetyl-alpha-D-glucosamine <=> UDP-N-acetyl-3-(1-carboxyvinyl)-D-glucosamine + Orthophosphate (R00660, EC 2.5.1.7). Catalysed by UDP-N-acetylglucosamine 1-carboxyvinyltransferase: LDBND_0303.
6) UDP-N-acetyl-3-(1-carboxyvinyl)-D-glucosamine => UDP-N-acetylmuramate. UDP-N-acetylmuramate + NAD+ <=> UDP-N-acetyl-3-(1-carboxyvinyl)-D-glucosamine + NADH + H+ (R03191, EC 1.3.1.98). Catalysed by UDP-N-acetylmuramate dehydrogenase: murB (LDBND_0581). Alternatively: UDP-N-acetylmuramate + NADP+ <=> UDP-N-acetyl-3-(1-carboxyvinyl)-D-glucosamine + NADPH + H+ (R03192, EC 1.3.1.98). Catalysed by UDP-N-acetylmuramate dehydrogenase: murB.

dTDP-L-Rha biosynthesis, Glc-1P => dTDP-L-Rha (module M00793, complete in this genome)
1) D-Glucose 1-phosphate => dTDP-glucose. dTTP + D-Glucose 1-phosphate <=> Diphosphate + dTDP-glucose (R02328, EC 2.7.7.24). Catalysed by glucose-1-phosphate thymidylyltransferase: rfbA (LDBND_1590), LDBND_1820.
2) dTDP-glucose => dTDP-4-oxo-6-deoxy-D-glucose. dTDP-glucose <=> dTDP-4-oxo-6-deoxy-D-glucose + H2O (R06513, EC 4.2.1.46). Catalysed by dTDP-glucose 4,6-dehydratase: LDBND_1821.
3) dTDP-4-oxo-6-deoxy-D-glucose <=> dTDP-4-dehydro-beta-L-rhamnose (R06514, EC 5.1.3.13). Catalysed by dTDP-4-dehydrorhamnose 3,5-epimerase: LDBND_1819.
4) dTDP-4-dehydro-beta-L-rhamnose => dTDP-L-rhamnose. dTDP-L-rhamnose + NADP+ <=> dTDP-4-dehydro-beta-L-rhamnose + NADPH + H+ (R02777, EC 1.1.1.133). Catalysed by dTDP-4-dehydrorhamnose reductase: rmlD (LDBND_1818).

UDP-Glc biosynthesis, Glc => UDP-Glc (module M00549, complete in this genome)
1) alpha-D-Glucose => alpha-D-Glucose 6-phosphate. ATP + alpha-D-Glucose <=> ADP + alpha-D-Glucose 6-phosphate (R01786, EC 2.7.1.2). Catalysed by glucokinase: LDBND_0088.
2) alpha-D-Glucose 6-phosphate => D-Glucose 1-phosphate. D-Glucose 1-phosphate <=> alpha-D-Glucose 6-phosphate (R00959, EC 5.4.2.2). Catalysed by phosphoglucomutase: LDBND_1663.
3) D-Glucose 1-phosphate => UDP-glucose. UTP + D-Glucose 1-phosphate <=> Diphosphate + UDP-glucose (R00289, EC 2.7.7.9). Catalysed by UTP--glucose-1-phosphate uridylyltransferase: LDBND_0499.

UDP-Gal biosynthesis, Gal => UDP-Gal (module M00554, complete in this genome)
1) alpha-D-Galactose => alpha-D-Galactose 1-phosphate. ATP + alpha-D-Galactose <=> ADP + alpha-D-Galactose 1-phosphate (R01092, EC 2.7.1.6). Catalysed by galactokinase: LDBND_1649.
2) alpha-D-Galactose 1-phosphate => UDP-alpha-D-galactose. UDP-glucose + alpha-D-Galactose 1-phosphate <=> D-Glucose 1-phosphate + UDP-alpha-D-galactose (R00955, EC 2.7.7.12). Catalysed by UDPglucose--hexose-1-phosphate uridylyltransferase: LDBND_1650.

UDP-Galf biosynthesis, UDP-Glc => UDP-Galf (module M01004, complete in this genome)
1) UDP-glucose <=> UDP-alpha-D-galactose (R00291, EC 5.1.3.2). Catalysed by UDP-glucose 4-epimerase: LDBND_1680.
2) UDP-alpha-D-galactose <=> UDP-alpha-D-galactofuranose (R00505, EC 5.4.99.9). Catalysed by UDP-galactopyranose mutase: LDBND_1791, LDBND_1840.

Further reactions
- D-Fructose 6-phosphate <=> D-Mannose 6-phosphate. D-Mannose 6-phosphate <=> D-Fructose 6-phosphate (R00772, EC 5.3.1.8). Catalysed by mannose-6-phosphate isomerase: LDBND_0038.
- UDP-N-acetyl-alpha-D-glucosamine <=> UDP-N-acetyl-D-mannosamine (R00420, EC 5.1.3.14). Catalysed by UDP-N-acetylglucosamine 2-epimerase (non-hydrolysing): LDBND_0494.
- alpha-D-Glucose 6-phosphate <=> D-Fructose 6-phosphate (R13199, EC 5.3.1.9). Catalysed by glucose-6-phosphate isomerase: pgi (LDBND_0622).
- UDP-L-arabinose <=> UDP-L-arabinofuranose (R09009, EC 5.4.99.9). Catalysed by UDP-galactopyranose mutase: LDBND_1791, LDBND_1840.
- D-Fructose => D-Fructose 6-phosphate. ATP + D-Fructose <=> ADP + D-Fructose 6-phosphate (R00760, EC 2.7.1.4). Catalysed by fructokinase: LDBND_0039.

Modules complete in this genome
- UDP-Glc biosynthesis, Glc => UDP-Glc (M00549)
- UDP-Gal biosynthesis, Gal => UDP-Gal (M00554)
- dTDP-L-Rha biosynthesis, Glc-1P => dTDP-L-Rha (M00793)
- UDP-GlcNAc biosynthesis, prokaryotes, Fru-6P => UDP-GlcNAc (M00909)
- UDP-MurNAc biosynthesis, Fru-6P => UDP-MurNAc (M00995)
- UDP-Galf biosynthesis, UDP-Glc => UDP-Galf (M01004)
